Reactions with no subsystem in Clostridioides difficile R20291
Subsystem of Clostridium difficile R20291 (klfurtado/2024_Cdiff_Mucus_Paper), a genome-scale metabolic model of Clostridioides difficile R20291. It holds 49 reactions and 14 genes.

1. Glycerophosphodiester phosphodiesterase (Glycerophosphoglycerol), EC 3.1.4.46
   H+ + Glycerol-3-phosphate + Glycerol → H2O + Glycerophosphoglycerol  (cytosol)
   Genes: 645463.3.peg.1324 or 645463.3.peg.1667

2. Lysophospholipase L2 (2-acylglycerophosphoglycerol, n-C18:0), EC 3.1.1.5
   H+ + ocdca + Glycerophosphoglycerol → H2O + 2-Acyl-sn-glycero-3-phosphoglycerol octadecanoyl  (cytosol)
   Genes: 645463.3.peg.1569

3. Phospholipase A1 (phosphatidylglycerol, n-C18:0) (periplasm), EC 3.1.1.32
   H+ + ocdca + 2-Acyl-sn-glycero-3-phosphoglycerol octadecanoyl → H2O + Phosphatidylglycerol dioctadecanoyl  (cytosol)

4. Lipid composition
   0.005 Phosphatidylglycerol dioctadecanoyl + 0.005 Phosphatidylglycerophosphate ditetradecanoyl + 0.005 Phosphatidylglycerophosphate dihexadecanoyl + 0.005 Diglucosyl-1,2 dipalmitoylglycerol + 0.005 Diglucosyl-1,2 dimyristoylglycerol + 0.005 Monoglucosyl-1,2 dipalmitoylglycerol + 0.005 Monoglucosyl-1,2 dimyristoylglycerol → Lipid  (cytosol)

5. Biomass Reaction
   0.2 Cell Wall polymer + 0.2 Cofactor Pool + 20 H2O + 20 ATP + 0.05 Lipid + 0.4 Protein biosynthesis + 0.05 DNA replication + 0.15 RNA transcription → 20 ADP + 20 Phosphate + Biomass  (cytosol)

6. NAD kinase (dTTP), EC 2.7.1.23
   NADP + H+ + dTDP → NAD + TTP  (cytosol)
   Genes: 645463.3.peg.971

7. DNA replication
   H2O + 2 ATP + 0.5 dATP + 0.308 dGTP + 0.176 dCTP + 0.454 TTP → 2 ADP + 2 Phosphate + PPi + DNA replication  (cytosol)

8. D-glucose aldose-ketose-isomerase, EC 5.3.1.5
   D-Glucose → D-Fructose  (cytosol)
   Genes: 645463.3.peg.3063 or 645463.3.peg.3339

9. 2-deoxyglucose-6-phosphatase, EC 3.1.3.-, 3.1.3.68
   Phosphate + D-Fructose → H2O + D-fructose-1-phosphate  (cytosol)

10. D-mannose-6-phosphate aldose-ketose-isomerase, EC 5.3.1.8
   D-mannose-6-phosphate → D-fructose-6-phosphate  (cytosol)
   Genes: 645463.3.peg.2542

11. D-glucose-6-phosphate aldose-ketose-isomerase, EC 5.3.1.9
   D-glucose-6-phosphate ⇌ D-fructose-6-phosphate  (cytosol)
   Genes: 645463.3.peg.3339

12. thiazole phosphate synthesis
   ATP + L-Tyrosine + L-Cysteine + 1-deoxy-D-xylulose5-phosphate → H2O + CO2 + PPi + AMP + L-Alanine + 2 H+ + 4-Methyl-5--2-phosphoethyl-thiazole + 4-Hydroxy-benzylalcohol  (cytosol)
   Genes: 645463.3.peg.1706 or 645463.3.peg.1707

13. 4-hydroxy-benzyl-alcohol dehydrogenase
   NAD + 4-Hydroxy-benzylalcohol → NADH + H+ + p-Hydroxybenzaldehyde  (cytosol)

14. Glycine reductase, EC 1.21.4.2
   H2O + NH3 + Acetylphosphate + trdox → Phosphate + Glycine + H+ + trdrd  (cytosol)
   Genes: 645463.3.peg.2389

15. Peptidoglycan synthesis
   H2O + 4 ATP + Undecaprenyl-diphospho-N-acetylmuramoyl-(N-acetylglucosamine)-L-alanyl-gamma-D-glutamyl-L-lysyl-D-alanyl-D-alanine + Undecaprenyl-diphospho-N-acetylmuramoyl--N-acetylglucosamine-L-ala-D-glu-meso-2-6-diaminopimeloyl-D-ala-D-ala → 4 ADP + 4 Phosphate + 0.5 D-Alanine + Bactoprenyl diphosphate + generic peptidoglycan (mass)  (cytosol)
   Genes: 645463.3.peg.2699

16. Cell wall biosynthesis
   0.05 Teichoic acid + 1.5 generic peptidoglycan (mass) → Cell Wall polymer  (cytosol)

17. Nucleoside triphosphatase
   3 Phosphate + 3 H+ + Guanosine → 3 H2O + GTP  (cytosol)

18. Aspartate oxidase
   FAD + L-Aspartate → FADH2 + Iminoaspartate  (cytosol)

19. 2C-methyl-D-erythritol 2,4 cyclodiphosphate dehydratase
   NADH + H+ + 2-C-methyl-D-erythritol2-4-cyclodiphosphate → H2O + NAD + 1-Hydroxy-2-methyl-2-butenyl 4-diphosphate  (cytosol)

20. UDP-N-acetyl-D-glucosamine pyrophosphohydrolase (periplasm), EC 3.6.1.45
   H2O + UDP-N-acetylglucosamine ⇌ 2 H+ + UMP + N-Acetyl-D-glucosamine1-phosphate  (cytosol)

21. UDPgalactose pyrophosphohydrolase, EC 3.6.1.45
   H2O + UDP-galactose ⇌ 2 H+ + UMP + D-Galactose 1-phosphate  (cytosol)

22. diaminopimelate dehydrogenase
   NADPH + NH3 + 2 H+ + tetrahydrodipicolinate → NADP + meso-2,6-Diaminopimelate  (cytosol)

23. 4-amino-2-methyl-5-phosphomethylpyrimidine synthetase
   H2O + NAD + AIR → NADH + 2 Formate + 4 H+ + 4-Amino-5-phosphomethyl-2-methylpyrimidine  (cytosol)

24. Protein biosynthesis
   H2O + 20 ATP + 0.457 L-Lysyl-tRNA + 0.264 L-Alanyl-tRNA + 0.455 L-Leucyl-tRNA + 0.16 L-Arginyl-tRNA + 0.12 Gln-tRNA(Gln) + 0.314 Glycyl-tRNA(Gly) + 0.135 L-Methionyl-tRNA + 0.331 L-Seryl-tRNA(Ser) + 0.328 L-Valyl-tRNA(Val) + 0.137 L-Prolyl-tRNA(Pro) + 0.208 L-Tyrosyl-tRNA(Tyr) + 0.286 L-Aspartyl-tRNA(Asp) + 0.068 L-Histidyl-tRNA(His) + 0.248 L-Threonyl-tRNA(Thr) + 0.062 L-Cysteinyl-tRNA(Cys) + 0.498 L-Isoleucyl-tRNA(Ile) + 0.322 Asn-tRNA(Asn) + 0.219 L-Phenylalanyl-tRNA(Phe) + 0.032 L-Tryptophanyl-tRNA(Trp) + 0.367 Glu-tRNA(Gln) → 20 ADP + 20 Phosphate + Protein biosynthesis  (cytosol)

25. Teichoic acid biosynthesis
   CDPglycerol + N-Acetyl-beta-D-mannosaminyl-1,4-N-acetyl-D- glucosaminyldiphosphoundecaprenol → CMP + Teichoic acid  (cytosol)

26. RNA transcription
   H2O + 1.389 ATP + 0.141 GTP + 0.237 CTP + 0.5 UTP → 2 ADP + 2 Phosphate + PPi + RNA transcription  (cytosol)

27. Lysophospholipase L1 (2-acylglycerophosphoethanolamine, n-C18:1) (periplasm), EC 3.1.1.5
   H+ + Glycerophosphoethanolamine + octadecenoate → H2O + L-2-Lysophosphatidylethanolamine  (cytosol)

28. Lysophospholipase L1 (2-acylglycerophosphoethanolamine, n-C18:0) (periplasm), EC 3.1.1.5
   H2O + H+ + L-2-Lysophosphatidylethanolamine → Glycerophosphoethanolamine + ocdca  (cytosol)

29. fatty acid synthase (n-C18:0)
   2 NADPH + 3 H+ + Malonyl-CoA + Palmitate ⇌ H2O + 2 NADP + CoA + CO2 + ocdca  (cytosol)

30. Lysophospholipase L1 (2-acylglycerophosphotidate, n-C16:0) (periplasm), EC 3.1.1.5
   2 H+ + Glycerol-3-phosphate + Palmitate → H2O + 1-hexadecanoyl-sn-glycerol 3-phosphate  (cytosol)

31. Phospholipase A2 (phosphatidate, n-C16:0) (periplasm), EC 3.1.1.4
   H+ + Palmitate + 1-hexadecanoyl-sn-glycerol 3-phosphate → H2O + 1,2-dihexadecanoyl-sn-glycerol 3-phosphate  (cytosol)

32. CDP-diacylglycerol synthetase (n-C16:0), EC 2.7.7.41
   CTP + 1,2-dihexadecanoyl-sn-glycerol 3-phosphate → PPi + H+ + CDP-1,2-dihexadecanoylglycerol  (cytosol)
   Genes: 645463.3.peg.2187

33. Phosphatidylglycerol synthase (n-C16:0), EC 2.7.8.5
   Glycerol-3-phosphate + CDP-1,2-dihexadecanoylglycerol → CMP + Phosphatidylglycerophosphate dihexadecanoyl  (cytosol)
   Genes: 645463.3.peg.1245

34. Phosphatidate phosphatase (n-C16:0), EC 3.1.3.4
   H2O + 1,2-dihexadecanoyl-sn-glycerol 3-phosphate → Phosphate + H+ + 1,2-Diacyl-sn-glycerol dihexadecanoyl  (cytosol)

35. palmitoyl-UDP-glucosyltransferase (monoglucosyl)
   UDP-glucose + 1,2-Diacyl-sn-glycerol dihexadecanoyl → UDP + Monoglucosyl-1,2 dipalmitoylglycerol  (cytosol)
   Genes: 645463.3.peg.2774

36. palmitoyl-UDP-glucosyltransferase (diglucosyl)
   UDP-glucose + Monoglucosyl-1,2 dipalmitoylglycerol → UDP + Diglucosyl-1,2 dipalmitoylglycerol  (cytosol)
   Genes: 645463.3.peg.2774

37. Lysophospholipase L2 (2-acylglycerophosphotidate, n-C14:0), EC 3.1.1.5
   2 H+ + Glycerol-3-phosphate + Myristic acid → H2O + 2-tetradecanoyl-sn-glycerol 3-phosphate  (cytosol)
   Genes: 645463.3.peg.1569

38. Phospholipase A1 (phosphatidate, n-C14:0) (periplasm), EC 3.1.1.32
   H+ + Myristic acid + 2-tetradecanoyl-sn-glycerol 3-phosphate → H2O + 1,2-ditetradecanoyl-sn-glycerol 3-phosphate  (cytosol)

39. CDP-diacylglycerol synthetase (n-C14:0), EC 2.7.7.41
   CTP + 1,2-ditetradecanoyl-sn-glycerol 3-phosphate → PPi + H+ + CDP-1,2-ditetradecanoylglycerol  (cytosol)
   Genes: 645463.3.peg.2187

40. Phosphatidylglycerol synthase (n-C14:0), EC 2.7.8.5
   Glycerol-3-phosphate + CDP-1,2-ditetradecanoylglycerol → CMP + Phosphatidylglycerophosphate ditetradecanoyl  (cytosol)
   Genes: 645463.3.peg.1245

41. Phosphatidate phosphatase (n-C14:0), EC 3.1.3.4
   H2O + 1,2-ditetradecanoyl-sn-glycerol 3-phosphate → Phosphate + H+ + 1,2-Diacyl-sn-glycerol ditetradecanoyl  (cytosol)

42. myristoyl-UDP-glucosyltransferase (monoglucosyl)
   UDP-glucose + 1,2-Diacyl-sn-glycerol ditetradecanoyl → UDP + Monoglucosyl-1,2 dimyristoylglycerol  (cytosol)
   Genes: 645463.3.peg.2774

43. myristoyl-UDP-glucosyltransferase (diglucosyl)
   UDP-glucose + Monoglucosyl-1,2 dimyristoylglycerol → UDP + Diglucosyl-1,2 dimyristoylglycerol  (cytosol)
   Genes: 645463.3.peg.2774

44. Cofactor Pool
   0.005 ATP + 0.005 NAD + 0.005 NADH + 0.005 NADPH + 0.005 NADP + 0.005 ADP + 0.5 Phosphate + 0.0005 CoA + 0.005 PPi + 0.0005 FAD + 0.005 Acetyl-CoA + 0.005 Mn2+ + 0.005 GDP + 0.005 GTP + 0.005 Ca2+ + 0.005 Cl- + 0.005 BIOT + 0.005 Nicotinamide + 0.005 Co2+ + 0.005 K+ + 0.005 Riboflavin + 0.005 Mg + 0.005 Pyridoxol + 0.005 Thiamin + 0.005 Folate + 0.005 ABEE + 0.005 PAN + 0.005 Na+ + 0.005 Fe2+ → Cofactor Pool  (cytosol)

45. b-ketoacyl synthetase (n-C18:1)
   15 NADPH + Acetyl-CoA + 22 H+ + 8 Malonyl-CoA → 7 H2O + 15 NADP + 9 CoA + 8 CO2 + octadecenoate  (cytosol)

46. Fatty acid oxidation (n-C16:1)
   7 H2O + ATP + 7 NAD + 8 CoA + 6 FAD + hexadecenoate → 7 NADH + PPi + AMP + 8 Acetyl-CoA + 2 H+ + 6 FADH2  (cytosol)

47. b-ketoacyl synthetase (palmitate, n-C16:0)
   14 NADPH + Acetyl-CoA + 20 H+ + 7 Malonyl-CoA ⇌ 6 H2O + 14 NADP + 8 CoA + 7 CO2 + Palmitate  (cytosol)

48. b-ketoacyl synthetase (n-C16:1)
   13 NADPH + Acetyl-CoA + 19 H+ + 7 Malonyl-CoA → 6 H2O + 13 NADP + 8 CoA + 7 CO2 + hexadecenoate  (cytosol)

49. b-ketoacyl synthetase (n-C14:0)
   12 NADPH + Acetyl-CoA + 17 H+ + 6 Malonyl-CoA → 5 H2O + 12 NADP + 7 CoA + 6 CO2 + Myristic acid  (cytosol)

Genes: 645463.3.peg.1324, 645463.3.peg.1667, 645463.3.peg.971, 645463.3.peg.1245, 645463.3.peg.2774, 645463.3.peg.1569, 645463.3.peg.3063, 645463.3.peg.3339, 645463.3.peg.2542, 645463.3.peg.1706, 645463.3.peg.1707, 645463.3.peg.2187, 645463.3.peg.2389, 645463.3.peg.2699